Carbapenem biosynthesis - Vibrio sp. VB16
KEGG pathway viv00332
Organism: Vibrio sp. VB16 (Prokaryotes > Bacteria > other Gammaproteobacteria > Vibrio)
Genes are placed on KEGG's reference pathway by orthology. The organism may not use every step.
Only part of this genome's gene assignments is listed here.
Class: Metabolism > Biosynthesis of other secondary metabolites

Carbapenems are broad-spectrum beta-lactam antibiotics, which are often considered as the antibiotics of last resort. A naturally occurring carbapenem, thienamycin, was first discovered in Streptomyces cattleya. This diagram shows how a simple carbapenem, carbapenem-3-carboxylate, is synthesized from malonyl-CoA and pyrroline-5-carboxylate. For structurally complex carbapenems, such as thienamycin, olivanic acid, epi-thienamycin and carbapenems of the OA-6129 group, uncertainty remains about the mechanism and timing for the inversion of the C-5 carbapenam bridgehead, the desaturation of the C-2/C-3 bond and the attachment of the C-2 and C-6 side chains.

## Reactions
- L-Glutamate => L-Glutamyl 5-phosphate. ATP + L-Glutamate <=> ADP + L-Glutamyl 5-phosphate (R00239, EC 2.7.2.11). Catalysed by glutamate 5-kinase: proB (IUZ65_003600).
